Aminobenzoate degradation in Anaerococcus hydrogenalis
Subsystem of 33029.14 (emmamglass/ProbioticsAndWomensHealth), a genome-scale metabolic model of Anaerococcus hydrogenalis. It holds 4 reactions and 5 genes.
The model file names no subsystems; reactions are grouped by the subsystem or pathway that their identifiers have in BiGG, VMH, KEGG or MetaCyc, so a group may be only a fragment of its pathway.
The model names genes by KEGG entries, such as pstg:E8M01_18255. These are probably homologs, not this organism's own genes.

- H2O + NAD + Vanillin ⇌ NADH + 2 H+ + Vanillate in the cytosol. vanillin:NAD oxidoreductase (EC 1.2.1.67), encoded by pstg:E8M01_18255.
- FMN + (S)-Mandelate ⇌ FMNH2 + Benzoylformate in the cytosol. (S)-2-Hydroxy-2-Phenylacetate:Acceptor 2-Oxidoreductase (EC 1.1.99.31), encoded by bhm:D558_0941.
- Benzoyl phosphate + H2O → Benzoate + Phosphate + H+ in the cytosol. Benzoyl phosphate phosphohydrolase (EC 3.6.1.7), encoded by apr:Apre_0986.
- Benzamide + H2O → NH3 + Benzoate in the cytosol. Acylamide aminohydrolase (EC 3.5.1.4), encoded by vei:Veis_0353 or lagg:B0E33_10030.